Pathway: Fatty acid biosynthesis - Bifidobacterium animalis subsp. lactis Bi-07
KEGG pathway bls00061
Organism: Bifidobacterium animalis subsp. lactis Bi-07 (Prokaryotes > Bacteria > Actinomycetota > Bifidobacterium)
Derived from the reference map by orthology, which does not show that the pathway is active here.
Class: Metabolism > Lipid metabolism

## Fatty acid biosynthesis, elongation (module M00083, complete in this genome)
1) Acetyl-[acyl-carrier protein] + Malonyl-[acyl-carrier protein] => Acetoacetyl-[acp]. Acetyl-[acyl-carrier protein] + Malonyl-[acyl-carrier protein] <=> Acetoacetyl-[acp] + CO2 + Acyl-carrier protein (R04355, EC 2.3.1.-). Catalysed by fatty acid synthase, bacteria type: W91_0328.
2) Acetoacetyl-[acp] <=> (3R)-3-Hydroxybutanoyl-[acyl-carrier protein]. (3R)-3-Hydroxybutanoyl-[acyl-carrier protein] + NADP+ <=> Acetoacetyl-[acp] + NADPH + H+ (R04533, EC 2.3.1.-). Catalysed by fatty acid synthase, bacteria type: W91_0328.
3) (3R)-3-Hydroxybutanoyl-[acyl-carrier protein] <=> But-2-enoyl-[acyl-carrier protein]. (3R)-3-Hydroxybutanoyl-[acyl-carrier protein] <=> But-2-enoyl-[acyl-carrier protein] + H2O (R04428, EC 2.3.1.-). Catalysed by fatty acid synthase, bacteria type: W91_0328.
4) But-2-enoyl-[acyl-carrier protein] <=> Butyryl-[acp]. Butyryl-[acp] + NAD+ <=> But-2-enoyl-[acyl-carrier protein] + NADH + H+ (R04429, EC 2.3.1.-). Catalysed by fatty acid synthase, bacteria type: W91_0328.
5) Butyryl-[acp] + Malonyl-[acyl-carrier protein] => 3-Oxohexanoyl-[acp]. Butyryl-[acp] + Malonyl-[acyl-carrier protein] <=> 3-Oxohexanoyl-[acp] + CO2 + Acyl-carrier protein (R04952, EC 2.3.1.-). Catalysed by fatty acid synthase, bacteria type: W91_0328.
6) 3-Oxohexanoyl-[acp] <=> (3R)-3-Hydroxyhexanoyl-[acyl-carrier protein]. (3R)-3-Hydroxyhexanoyl-[acyl-carrier protein] + NADP+ <=> 3-Oxohexanoyl-[acp] + NADPH + H+ (R04953, EC 2.3.1.-). Catalysed by fatty acid synthase, bacteria type: W91_0328.
7) (3R)-3-Hydroxyhexanoyl-[acyl-carrier protein] <=> trans-Hex-2-enoyl-[acp]. (3R)-3-Hydroxyhexanoyl-[acyl-carrier protein] <=> trans-Hex-2-enoyl-[acp] + H2O (R04954, EC 2.3.1.-). Catalysed by fatty acid synthase, bacteria type: W91_0328.
8) trans-Hex-2-enoyl-[acp] <=> Hexanoyl-[acp]. Hexanoyl-[acp] + NAD+ <=> trans-Hex-2-enoyl-[acp] + NADH + H+ (R04955, EC 2.3.1.-). Catalysed by fatty acid synthase, bacteria type: W91_0328.
9) Hexanoyl-[acp] + Malonyl-[acyl-carrier protein] => 3-Oxooctanoyl-[acp]. Hexanoyl-[acp] + Malonyl-[acyl-carrier protein] <=> 3-Oxooctanoyl-[acp] + CO2 + Acyl-carrier protein (R04957, EC 2.3.1.-). Catalysed by fatty acid synthase, bacteria type: W91_0328.
10) 3-Oxooctanoyl-[acp] <=> (3R)-3-Hydroxyoctanoyl-[acyl-carrier protein]. (3R)-3-Hydroxyoctanoyl-[acyl-carrier protein] + NADP+ <=> 3-Oxooctanoyl-[acp] + NADPH + H+ (R04536, EC 2.3.1.-). Catalysed by fatty acid synthase, bacteria type: W91_0328.
11) (3R)-3-Hydroxyoctanoyl-[acyl-carrier protein] <=> trans-Oct-2-enoyl-[acp]. (3R)-3-Hydroxyoctanoyl-[acyl-carrier protein] <=> trans-Oct-2-enoyl-[acp] + H2O (R04537, EC 2.3.1.-). Catalysed by fatty acid synthase, bacteria type: W91_0328.
12) trans-Oct-2-enoyl-[acp] <=> Octanoyl-[acp]. Octanoyl-[acp] + NAD+ <=> trans-Oct-2-enoyl-[acp] + NADH + H+ (R04958, EC 2.3.1.-). Catalysed by fatty acid synthase, bacteria type: W91_0328.
13) Octanoyl-[acp] + Malonyl-[acyl-carrier protein] => 3-Oxodecanoyl-[acp]. Octanoyl-[acp] + Malonyl-[acyl-carrier protein] <=> 3-Oxodecanoyl-[acp] + CO2 + Acyl-carrier protein (R04960, EC 2.3.1.-). Catalysed by fatty acid synthase, bacteria type: W91_0328.
14) 3-Oxodecanoyl-[acp] <=> (3R)-3-Hydroxydecanoyl-[acyl-carrier protein]. (3R)-3-Hydroxydecanoyl-[acyl-carrier protein] + NADP+ <=> 3-Oxodecanoyl-[acp] + NADPH (R04534, EC 2.3.1.-). Catalysed by fatty acid synthase, bacteria type: W91_0328.
15) (3R)-3-Hydroxydecanoyl-[acyl-carrier protein] <=> trans-Dec-2-enoyl-[acp]. (3R)-3-Hydroxydecanoyl-[acyl-carrier protein] <=> trans-Dec-2-enoyl-[acp] + H2O (R04535, EC 2.3.1.-). Catalysed by fatty acid synthase, bacteria type: W91_0328.
16) trans-Dec-2-enoyl-[acp] <=> Decanoyl-[acp]. Decanoyl-[acp] + NAD+ <=> trans-Dec-2-enoyl-[acp] + NADH + H+ (R04961, EC 2.3.1.-). Catalysed by fatty acid synthase, bacteria type: W91_0328.
17) Decanoyl-[acp] + Malonyl-[acyl-carrier protein] => 3-Oxododecanoyl-[acp]. Decanoyl-[acp] + Malonyl-[acyl-carrier protein] <=> 3-Oxododecanoyl-[acp] + CO2 + Acyl-carrier protein (R04963, EC 2.3.1.-). Catalysed by fatty acid synthase, bacteria type: W91_0328.
18) 3-Oxododecanoyl-[acp] <=> (3R)-3-Hydroxydodecanoyl-[acyl-carrier protein]. (3R)-3-Hydroxydodecanoyl-[acyl-carrier protein] + NADP+ <=> 3-Oxododecanoyl-[acp] + NADPH + H+ (R04964, EC 2.3.1.-). Catalysed by fatty acid synthase, bacteria type: W91_0328.
19) (3R)-3-Hydroxydodecanoyl-[acyl-carrier protein] <=> trans-Dodec-2-enoyl-[acp]. (3R)-3-Hydroxydodecanoyl-[acyl-carrier protein] <=> trans-Dodec-2-enoyl-[acp] + H2O (R04965, EC 2.3.1.-). Catalysed by fatty acid synthase, bacteria type: W91_0328.
20) trans-Dodec-2-enoyl-[acp] <=> Dodecanoyl-[acyl-carrier protein]. Dodecanoyl-[acyl-carrier protein] + NAD+ <=> trans-Dodec-2-enoyl-[acp] + NADH + H+ (R04724, EC 2.3.1.-). Catalysed by fatty acid synthase, bacteria type: W91_0328.
21) Dodecanoyl-[acyl-carrier protein] + Malonyl-[acyl-carrier protein] => 3-Oxotetradecanoyl-[acp]. Dodecanoyl-[acyl-carrier protein] + Malonyl-[acyl-carrier protein] <=> 3-Oxotetradecanoyl-[acp] + CO2 + Acyl-carrier protein (R04726, EC 2.3.1.-). Catalysed by fatty acid synthase, bacteria type: W91_0328.
22) 3-Oxotetradecanoyl-[acp] <=> (3R)-3-Hydroxytetradecanoyl-[acyl-carrier protein]. (3R)-3-Hydroxytetradecanoyl-[acyl-carrier protein] + NADP+ <=> 3-Oxotetradecanoyl-[acp] + NADPH + H+ (R04566, EC 2.3.1.-). Catalysed by fatty acid synthase, bacteria type: W91_0328.
23) (3R)-3-Hydroxytetradecanoyl-[acyl-carrier protein] <=> trans-Tetradec-2-enoyl-[acp]. (3R)-3-Hydroxytetradecanoyl-[acyl-carrier protein] <=> trans-Tetradec-2-enoyl-[acp] + H2O (R04568, EC 2.3.1.-). Catalysed by fatty acid synthase, bacteria type: W91_0328.
24) trans-Tetradec-2-enoyl-[acp] <=> Tetradecanoyl-[acp]. Tetradecanoyl-[acp] + NAD+ <=> trans-Tetradec-2-enoyl-[acp] + NADH + H+ (R04966, EC 2.3.1.-). Catalysed by fatty acid synthase, bacteria type: W91_0328.
25) Tetradecanoyl-[acp] + Malonyl-[acyl-carrier protein] => 3-Oxohexadecanoyl-[acp]. Tetradecanoyl-[acp] + Malonyl-[acyl-carrier protein] <=> 3-Oxohexadecanoyl-[acp] + CO2 + Acyl-carrier protein (R04968, EC 2.3.1.-). Catalysed by fatty acid synthase, bacteria type: W91_0328.
26) 3-Oxohexadecanoyl-[acp] <=> (3R)-3-Hydroxypalmitoyl-[acyl-carrier protein]. (3R)-3-Hydroxypalmitoyl-[acyl-carrier protein] + NADP+ <=> 3-Oxohexadecanoyl-[acp] + NADPH + H+ (R04543, EC 2.3.1.-). Catalysed by fatty acid synthase, bacteria type: W91_0328.
27) (3R)-3-Hydroxypalmitoyl-[acyl-carrier protein] <=> trans-Hexadec-2-enoyl-[acp]. (3R)-3-Hydroxypalmitoyl-[acyl-carrier protein] <=> trans-Hexadec-2-enoyl-[acp] + H2O (R04544, EC 2.3.1.-). Catalysed by fatty acid synthase, bacteria type: W91_0328.
28) trans-Hexadec-2-enoyl-[acp] <=> Hexadecanoyl-[acp]. Hexadecanoyl-[acp] + NAD+ <=> trans-Hexadec-2-enoyl-[acp] + NADH + H+ (R04969, EC 2.3.1.-). Catalysed by fatty acid synthase, bacteria type: W91_0328.

## Fatty acid biosynthesis, initiation (module M00082, partly present)
1) Acetyl-CoA <=> Malonyl-CoA. ATP + Acetyl-CoA + HCO3- <=> ADP + Orthophosphate + Malonyl-CoA (R00742, EC 6.4.1.2). Catalysed by acetyl-CoA/propionyl-CoA/long-chain acyl-CoA carboxylase, biotin carboxylase, biotin carboxyl carrier protein: W91_0140, W91_0325.
2) Malonyl-CoA => Malonyl-[acyl-carrier protein]. Malonyl-CoA + Acyl-carrier protein <=> CoA + Malonyl-[acyl-carrier protein] (R01626, EC 2.3.1.-). Catalysed by fatty acid synthase, bacteria type: W91_0328.
3) From the substrate of step 1: Acetyl-CoA => Acetyl-[acyl-carrier protein]. Acetyl-CoA + Acyl-carrier protein <=> CoA + Acetyl-[acyl-carrier protein] (R01624, EC 2.3.1.-). Catalysed by fatty acid synthase, bacteria type: W91_0328.
4) Acetyl-[acyl-carrier protein] + Malonyl-[acyl-carrier protein] => Acetoacetyl-[acp]. Reaction R04355 (W91_0328), as in step 1 of module M00083.

## Further reactions
Hexadecanoic acid => Palmitoyl-CoA. ATP + Hexadecanoic acid + CoA <=> AMP + Palmitoyl-CoA + Diphosphate (R01280, EC 6.2.1.3). Catalysed by long-chain-fatty-acid---CoA ligase: W91_1439, W91_0705, W91_0795, W91_0926.
Hexadecanoyl-[acp] + Malonyl-[acyl-carrier protein] => 3-Oxostearoyl-[acp]. Hexadecanoyl-[acp] + Malonyl-[acyl-carrier protein] <=> 3-Oxostearoyl-[acp] + Acyl-carrier protein + CO2 (R07762, EC 2.3.1.-). Catalysed by fatty acid synthase, bacteria type: W91_0328.
3-Oxostearoyl-[acp] <=> (3R)-3-Hydroxyoctadecanoyl-[acyl-carrier protein]. 3-Oxostearoyl-[acp] + NADPH + H+ <=> (3R)-3-Hydroxyoctadecanoyl-[acyl-carrier protein] + NADP+ (R07763, EC 2.3.1.-). Catalysed by fatty acid synthase, bacteria type: W91_0328.
(3R)-3-Hydroxyoctadecanoyl-[acyl-carrier protein] <=> (2E)-Octadecenoyl-[acp]. (3R)-3-Hydroxyoctadecanoyl-[acyl-carrier protein] <=> (2E)-Octadecenoyl-[acp] + H2O (R07764, EC 2.3.1.-). Catalysed by fatty acid synthase, bacteria type: W91_0328.
(2E)-Octadecenoyl-[acp] <=> Octadecanoyl-[acyl-carrier protein]. (2E)-Octadecenoyl-[acp] + NADH + H+ <=> Octadecanoyl-[acyl-carrier protein] + NAD+ (R07765, EC 2.3.1.-). Catalysed by fatty acid synthase, bacteria type: W91_0328.
Hexadecanoyl-[acp] => Palmitoyl-CoA. Hexadecanoyl-[acp] + CoA <=> Palmitoyl-CoA + Acyl-carrier protein (R10700, EC 2.3.1.-). Catalysed by fatty acid synthase, bacteria type: W91_0328.
Long-chain fatty acid => Long-chain acyl-CoA. ATP + Long-chain fatty acid + CoA <=> AMP + Diphosphate + Long-chain acyl-CoA (R00390, EC 6.2.1.3). Catalysed by long-chain-fatty-acid---CoA ligase: W91_1439, W91_0705, W91_0795, W91_0926.
Malonyl-CoA + Acetyl-CoA => Long-chain acyl-CoA. Acetyl-CoA + n Malonyl-CoA + n NADPH + n NADH + 2n H+ <=> Long-chain acyl-CoA + n CoA + n CO2 + n NADP+ + n NAD+ + n H2O (R12328, EC 2.3.1.-). Catalysed by fatty acid synthase, bacteria type: W91_0328.

## Modules complete in this genome
beta-Oxidation, acyl-CoA synthesis (M00086)
Fatty acid biosynthesis, elongation (M00083)
